One subsystem of Path2Models BMID000000141890, a genome-scale metabolic model of Bacillus pseudofirmus (strain OF4): 52 reactions and 105 genes.
The model assigns no subsystems; reactions are grouped by the KEGG pathway of their KEGG reaction, so a group may be only a fragment of its pathway. Arrows are two-way because the pipeline did not curate directions.

1. L-Glutamate:ammonia ligase (ADP-forming), EC 6.3.1.2
   H(+) + L-glutamine zwitterion + ADP + phosphate <-> NH4(+) + ATP + L-glutamate  (intracellular)
   Genes: BpOF4_07380 or BpOF4_19465 or BpOF4_00955 or MetaCyc_GJI9_2353_MONOMER or MetaCyc_GJI9_3898_MONOMER

2. L-glutamate:NAD+ oxidoreductase (deaminating), EC 1.4.1.2, 1.4.1.3, 1.4.1.4
   H2O + NAD(+) + L-glutamate <-> H(+) + NADH(2-) + NH4(+) + 2-oxoglutarate  (intracellular)
   Genes: BpOF4_07150 or BpOF4_15270 or BpOF4_10405 or BpOF4_12415 or BpOF4_09020 or BpOF4_15650 or BpOF4_15825 or BpOF4_18775 or MetaCyc_GJI9_531_MONOMER or MetaCyc_GJI9_1524_MONOMER or MetaCyc_GJI9_3852_MONOMER

3. L-Glutamate:NADP+ oxidoreductase (deaminating), EC 1.4.1.13, 1.4.1.2, 1.4.1.3, 1.4.1.4
   H2O + NADP(+) + L-glutamate <-> H(+) + NH4(+) + 2-oxoglutarate + NADPH  (intracellular)
   Genes: BpOF4_10405 or BpOF4_12415 or BpOF4_07150 or BpOF4_09020 or BpOF4_15270 or BpOF4_15650 or BpOF4_15825 or BpOF4_18775 or MetaCyc_GJI9_531_MONOMER or MetaCyc_GJI9_1524_MONOMER or MetaCyc_GJI9_1634_MONOMER or MetaCyc_GJI9_1635_MONOMER or MetaCyc_GJI9_3852_MONOMER or MetaCyc_GJI9_950_MONOMER

4. N2-Acetyl-L-ornithine:2-oxoglutarate aminotransferase, EC 2.6.1.11
   2-oxoglutarate + N(2)-acetyl-L-ornithine zwitterion <-> 2-acetamido-5-oxopentanoate + L-glutamate  (intracellular)
   Genes: BpOF4_02170 or MetaCyc_GJI9_2862_MONOMER

5. N-acetyl-L-glutamate-5-semialdehyde:NADP+ 5-oxidoreductase (phosphrylating), EC 1.2.1.38
   H(+) + N-acetyl-L-gamma-glutamyl phosphate(3-) + NADPH <-> 2-acetamido-5-oxopentanoate + NADP(+) + phosphate  (intracellular)
   Genes: BpOF4_02185 or MetaCyc_GJI9_2865_MONOMER

6. (S)-1-pyrroline-5-carboxylate:NADP+ oxidoreductase, EC 1.5.1.12
   2 H2O + (S)-1-pyrroline-5-carboxylate + NADP(+) <-> H(+) + NADPH + L-glutamate  (intracellular)
   Genes: BpOF4_02610 or MetaCyc_GJI9_2950_MONOMER

7. L-Glutamine amidohydrolase, EC 1.4.1.13, 1.4.7.1, 3.5.1.2, 3.5.1.38, 4.3.3.6, 6.3.5.4, 6.3.5.5
   H2O + L-glutamine zwitterion <-> NH4(+) + L-glutamate  (intracellular)
   Genes: BpOF4_00955 or BpOF4_07380 or BpOF4_19465 or MetaCyc_GJI9_4112_MONOMER or MetaCyc_GJI9_15_MONOMER or MetaCyc_GJI9_1367_MONOMER or MetaCyc_GJI9_1634_MONOMER or MetaCyc_GJI9_1635_MONOMER or MetaCyc_GJI9_3664_MONOMER or MetaCyc_GJI9_492_MONOMER or MetaCyc_GJI9_2518_MONOMER or MetaCyc_GJI9_2519_MONOMER or MetaCyc_GJI9_2601_MONOMER or MetaCyc_GJI9_2860_MONOMER or MetaCyc_GJI9_2861_MONOMER

8. (S)-1-pyrroline-5-carboxylate:NAD+ oxidoreductase, EC 1.5.1.-, 1.5.1.12
   2 H2O + (S)-1-pyrroline-5-carboxylate + NAD(+) <-> H(+) + NADH(2-) + L-glutamate  (intracellular)
   Genes: BpOF4_02610

9. acetyl-CoA:L-glutamate N-acetyltransferase, EC 2.1.4.1, 2.3.1.1
   H(+) + CoA + N-acetyl-L-glutamate(2-) <-> acetyl-CoA(4-) + L-glutamate  (intracellular)
   Genes: BpOF4_02180 or MetaCyc_GJI9_2864_MONOMER

10. N2-Acetyl-L-ornithine:L-glutamate N-acetyltransferase, EC 2.3.1.35
   L-ornithinium(1+) + N-acetyl-L-glutamate(2-) <-> N(2)-acetyl-L-ornithine zwitterion + L-glutamate  (intracellular)
   Genes: BpOF4_02180 or BpOF4_13160 or BpOF4_18590 or MetaCyc_GJI9_2864_MONOMER

11. N2-Acetyl-L-ornithine amidohydrolase, EC 3.5.1.14, 3.5.1.16
   H2O + N(2)-acetyl-L-ornithine zwitterion <-> L-ornithinium(1+) + acetate  (intracellular)
   Genes: BpOF4_13160 or BpOF4_18590 or BpOF4_02180 or MetaCyc_GJI9_1099_MONOMER or MetaCyc_GJI9_2180_MONOMER

12. Carbamoyl-phosphate:L-ornithine carbamoyltransferase, EC 2.1.3.3
   H(+) + L-citrulline zwitterion + phosphate <-> L-ornithinium(1+) + carbamoyl phosphate(2-)  (intracellular)
   Genes: BpOF4_02155 or MetaCyc_GJI9_2859_MONOMER

13. L-Arginine amidinohydrolase, EC 3.5.3.1
   H2O + L-argininium(1+) <-> L-ornithinium(1+) + urea  (intracellular)
   Genes: BpOF4_02590 or MetaCyc_GJI9_2946_MONOMER

14. L-Ornithine:2-oxo-acid aminotransferase, EC 2.6.1.13
   L-ornithinium(1+) + 2-oxoglutarate <-> L-glutamic 5-semialdehyde zwitterion + L-glutamate  (intracellular)
   Genes: BpOF4_02595

15. L-Glutamate 5-semialdehyde:NAD+ oxidoreductase, EC 1.5.1.12
   H2O + L-glutamic 5-semialdehyde zwitterion + NAD(+) <-> 2 H(+) + NADH(2-) + L-glutamate  (intracellular)
   Genes: BpOF4_02610

16. L-erythro-4-hydroxyglutamate:2-oxoglutarate aminotransferase, EC 2.6.1.1, 2.6.1.23
   2-oxoglutarate + 4-hydroxy-L-glutamate(1-) <-> L-glutamate + D-4-hydroxy-2-oxoglutarate  (intracellular)
   Genes: BpOF4_15650 or BpOF4_18775 or BpOF4_01650

17. D-Aspartate:2-oxoglutarate aminotransferase, EC 2.6.1.21
   4-hydroxy-L-glutamate(1-) + oxaloacetate <-> D-4-hydroxy-2-oxoglutarate + D-aspartate(1-)  (intracellular)
   Genes: BpOF4_01650 or BpOF4_15650 or BpOF4_18775

18. ATP:L-glutamate 5-phosphotransferase, EC 2.7.2.11
   ATP + L-glutamate <-> L-gamma-glutamyl phosphate(2-) + ADP  (intracellular)
   Genes: BpOF4_14465 or MetaCyc_GJI9_1363_MONOMER

19. L-glutamate-5-semialdehyde:NADP+ 5-oxidoreductase (phosphorylating), EC 1.2.1.41
   H(+) + L-gamma-glutamyl phosphate(2-) + NADPH <-> L-glutamic 5-semialdehyde zwitterion + NADP(+) + phosphate  (intracellular)
   Genes: BpOF4_14460 or BpOF4_18680 or MetaCyc_GJI9_2196_MONOMER or MetaCyc_GJI9_1362_MONOMER

20. R03314
   H(+) + H2O + (S)-1-pyrroline-5-carboxylate <-> L-glutamic 5-semialdehyde zwitterion  (intracellular)

21. L-Proline:NADP+ 5-oxidoreductase, EC 1.5.1.2
   2 H(+) + (S)-1-pyrroline-5-carboxylate + NADPH <-> L-proline + NADP(+)  (intracellular)
   Genes: BpOF4_10645 or BpOF4_14455 or BpOF4_18665 or BpOF4_02605 or MetaCyc_GJI9_1361_MONOMER or MetaCyc_GJI9_579_MONOMER or MetaCyc_GJI9_2195_MONOMER

22. trans-4-Hydroxy-L-proline:NADP+ 5-oxidoreductase, EC 1.5.1.12, 1.5.1.2
   H(+) + H(+) + NADPH + 1-pyrroline-3-hydroxy-5-carboxylate <-> NADP(+) + trans-4-hydroxy-L-proline zwitterion  (intracellular)
   Genes: BpOF4_10645 or BpOF4_14455 or BpOF4_18665

23. trans-4-Hydroxy-L-proline:NAD+ 5-oxidoreductase, EC 1.5.1.12, 1.5.1.2
   H(+) + H(+) + NADH(2-) + 1-pyrroline-3-hydroxy-5-carboxylate <-> NAD(+) + trans-4-hydroxy-L-proline zwitterion  (intracellular)
   Genes: BpOF4_10645 or BpOF4_14455 or BpOF4_18665

24. trans-4-Hydroxy-L-proline:(acceptor) oxidoreductase, EC 1.5.-.-, 1.5.1.12, 1.5.99.8
   H(+) + FADH2 + 1-pyrroline-3-hydroxy-5-carboxylate <-> trans-4-hydroxy-L-proline zwitterion + FAD  (intracellular)
   Genes: BpOF4_10645 or BpOF4_14455 or BpOF4_18665

25. L-Proline:NAD+ 5-oxidoreductase, EC 1.5.1.2, 1.5.99.8
   H(+) + H(+) + NADH(2-) + (S)-1-pyrroline-5-carboxylate <-> L-proline + NAD(+)  (intracellular)
   Genes: BpOF4_10645 or BpOF4_14455 or BpOF4_18665 or BpOF4_02605

26. L-1-Pyrroline-3-hydroxy-5-carboxylate:NAD+ oxidoreductase, EC 1.5.1.-, 1.5.1.12
   2 H2O + NAD(+) + 1-pyrroline-3-hydroxy-5-carboxylate <-> H(+) + NADH(2-) + 4-hydroxy-L-glutamate(1-)  (intracellular)
   Genes: BpOF4_02610 or MetaCyc_GJI9_2950_MONOMER

27. L-1-Pyrroline-3-hydroxy-5-carboxylate:NADP+ oxidoreductase, EC 1.5.1.12
   2 H2O + NADP(+) + 1-pyrroline-3-hydroxy-5-carboxylate <-> H(+) + 4-hydroxy-L-glutamate(1-) + NADPH  (intracellular)
   Genes: BpOF4_02610

28. L-erythro-4-Hydroxyglutamate:NAD+ oxidoreductase, EC 1.5.1.12, 1.5.99.8
   H2O + L-4-hydroxyglutamate semialdehyde + NAD(+) <-> 2 H(+) + NADH(2-) + 4-hydroxy-L-glutamate(1-)  (intracellular)
   Genes: BpOF4_02610 or BpOF4_02605

29. 4-aminobutanal:NAD+ 1-oxidoreductase, EC 1.2.1.-, 1.2.1.19, 1.2.1.3
   H2O + 4-ammoniobutanal + NAD(+) <-> 2 H(+) + NADH(2-) + 4-aminobutanoate  (intracellular)
   Genes: BpOF4_10305 or BpOF4_10520 or BpOF4_12550 or BpOF4_16920 or BpOF4_21524

30. 4-Aminobutyraldehyde:NAD+ oxidoreductase, EC 1.2.1.3
   H2O + 4-ammoniobutanal + NADP(+) <-> 2 H(+) + 4-aminobutanoate + NADPH  (intracellular)
   Genes: BpOF4_10305 or BpOF4_10520 or BpOF4_12550 or BpOF4_16920 or BpOF4_21524

31. N4-Acetylaminobutanal:NAD+ oxidoreductase, EC 1.2.1.3
   2 H(+) + NADH(2-) + 4-acetamidobutanoate <-> 4-acetamidobutanal + H2O + NAD(+)  (intracellular)
   Genes: BpOF4_10305 or BpOF4_10520 or BpOF4_12550 or BpOF4_16920 or BpOF4_21524 or MetaCyc_GJI9_4328_MONOMER or MetaCyc_GJI9_511_MONOMER or MetaCyc_GJI9_554_MONOMER or MetaCyc_GJI9_977_MONOMER or MetaCyc_GJI9_1718_MONOMER or MetaCyc_GJI9_1848_MONOMER or MetaCyc_GJI9_3931_MONOMER

32. N-Acetylputrescine:oxygen oxidoreductase(deaminating)(flavin-containing), EC 1.4.3.4
   H(+) + NH4(+) + 4-acetamidobutanal + hydrogen peroxide <-> H(+) + N-acetylputrescinium + H2O + dioxygen  (intracellular)
   Genes: BpOF4_04265

33. L-Arginine,NADPH:oxygen oxidoreductase (N-(omega)-hydroxyarginine-forming), EC 1.14.13.165, 1.14.13.39
   H(+) + dioxygen + NADPH + L-argininium(1+) <-> H(+) + N(omega)-hydroxyarginine + H2O + NADP(+)  (intracellular)
   Genes: BpOF4_10365

34. N-(omega)-Hydroxyarginine,NADPH:oxygen oxidoreductase (nitric-oxide-forming), EC 1.14.13.165, 1.14.13.39
   H(+) + 2 H2O + 2 L-citrulline zwitterion + 2 nitric oxide + NADP(+) <-> 2 H(+) + 2 N(omega)-hydroxyarginine + 2 dioxygen + NADPH  (intracellular)
   Genes: BpOF4_10365

35. L-Arginine,NADPH:oxygen oxidoreductase (nitric-oxide-forming), EC 1.14.13.165, 1.14.13.39
   4 H2O + 2 L-citrulline zwitterion + 2 nitric oxide + 3 NADP(+) <-> H(+) + 4 dioxygen + 3 NADPH + 2 L-argininium(1+)  (intracellular)
   Genes: BpOF4_10365

36. 2-(Nomega-L-arginino)succinate arginine-lyase (fumarate-forming), EC 4.3.2.1
   L-argininium(1+) + fumarate(2-) <-> (N(omega)-L-arginino)succinate(1-)  (intracellular)
   Genes: BpOF4_03475 or MetaCyc_GJI9_3124_MONOMER

37. L-Citrulline:L-aspartate ligase (AMP-forming), EC 6.3.4.5
   H(+) + diphosphate(3-) + AMP + (N(omega)-L-arginino)succinate(1-) <-> L-citrulline zwitterion + ATP + L-aspartate(1-)  (intracellular)
   Genes: BpOF4_03480 or MetaCyc_GJI9_3125_MONOMER

38. N-acetyl-L-citrulline amidohydrolase, EC 3.5.1.16, 3.5.1.-
   H2O + N-acetyl-L-citrullinate <-> L-citrulline zwitterion + acetate  (intracellular)
   Genes: BpOF4_13160 or BpOF4_18590 or MetaCyc_GJI9_1099_MONOMER or MetaCyc_GJI9_2180_MONOMER

39. L-Arginine iminohydrolase, EC 3.5.3.15, 3.5.3.6
   H2O + L-argininium(1+) <-> NH4(+) + L-citrulline zwitterion  (intracellular)
   Genes: BpOF4_10365

40. Urea amidohydrolase, EC 3.5.1.5
   2 H(+) + urea + H2O <-> CO(2) + 2 NH4(+)  (intracellular)
   Genes: BpOF4_09380 or BpOF4_09385 or BpOF4_09390 or MetaCyc_GJI9_326_MONOMER or MetaCyc_GJI9_325_MONOMER or MetaCyc_GJI9_327_MONOMER

41. S-adenosyl-L-methionine carboxy-lyase [(5-deoxy-5-adenosyl)(3-aminopropyl)methylsulfonium-forming], EC 4.1.1.50
   H(+) + S-adenosyl-L-methionine <-> CO(2) + S-adenosylmethioninaminium  (intracellular)
   Genes: BpOF4_03305 or MetaCyc_GJI9_3090_MONOMER

42. S-adenosylmethioninamine:putrescine 3-aminopropyltransferase, EC 2.5.1.16
   H(+) + spermidine(3+) + 5'-S-methyl-5'-thioadenosine <-> putrescine + S-adenosylmethioninaminium  (intracellular)
   Genes: BpOF4_07125 or MetaCyc_GJI9_3847_MONOMER

43. S-adenosylmethioninamine:spermidine 3-aminopropyltransferase, EC 2.5.1.16, 2.5.1.22
   H(+) + 5'-S-methyl-5'-thioadenosine + spermine(4+) <-> spermidine(3+) + S-adenosylmethioninaminium  (intracellular)
   Genes: BpOF4_07125 or MetaCyc_GJI9_4094_MONOMER

44. Agmatine amidinohydrolase, EC 3.5.3.11
   H2O + agmatinium(2+) <-> urea + putrescine  (intracellular)
   Genes: BpOF4_05850 or BpOF4_07120 or BpOF4_16230 or MetaCyc_GJI9_1716_MONOMER or MetaCyc_GJI9_3596_MONOMER or MetaCyc_GJI9_3846_MONOMER

45. N-Carbamoylputrescine amidohydrolase, EC 3.5.1.53
   2 H(+) + N-carbamoylputrescinium(1+) + H2O <-> putrescine + CO(2) + NH4(+)  (intracellular)
   Genes: BpOF4_09015

46. urea-1-carboxylate amidohydrolase, EC 3.5.1.54
   3 H(+) + urea-1-carboxylate + H2O <-> 2 CO(2) + 2 NH4(+)  (intracellular)
   Genes: MetaCyc_GJI9_482_MONOMER or MetaCyc_GJI9_483_MONOMER

47. ATP:carbamate phosphotransferase, EC 2.7.2.2
   2 H(+) + carbamoyl phosphate(2-) + ADP <-> CO(2) + NH4(+) + ATP  (intracellular)

48. L-arginine carboxy-lyase (agmatine-forming), EC 4.1.1.19
   H(+) + L-argininium(1+) <-> CO(2) + agmatinium(2+)  (intracellular)
   Genes: MetaCyc_GJI9_2614_MONOMER

49. 4-Guanidinobutanamide amidohydrolase, EC 3.5.1.4
   H2O + 4-guanidiniumylbutanamide(1+) <-> 4-guanidinobutanoic acid zwitterion + NH4(+)  (intracellular)
   Genes: BpOF4_10395 or MetaCyc_GJI9_3718_MONOMER or MetaCyc_GJI9_529_MONOMER

50. N-succinyl-L-glutamate 5-semialdehyde:NAD+ oxidoreductase, EC 1.2.1.71
   2 H(+) + NADH(2-) + N-(3-carboxylatopropanoyl)-L-glutamate(3-) <-> N-succinyl-L-glutamic 5-semialdehyde(2-) + H2O + NAD(+)  (intracellular)
   Genes: MetaCyc_GJI9_4328_MONOMER or MetaCyc_GJI9_511_MONOMER or MetaCyc_GJI9_554_MONOMER or MetaCyc_GJI9_977_MONOMER or MetaCyc_GJI9_1718_MONOMER or MetaCyc_GJI9_1848_MONOMER or MetaCyc_GJI9_3931_MONOMER

51. L-proline:(acceptor) oxidoreductase, EC 1.5.99.8
   H(+) + AH2 + (S)-1-pyrroline-5-carboxylate <-> L-proline + an oxidized electron acceptor  (intracellular)
   Genes: BpOF4_02605 or BpOF4_10645 or BpOF4_14455 or BpOF4_18665 or MetaCyc_GJI9_2949_MONOMER

52. ATP:N-acetyl-L-glutamate 5-phosphotransferase, EC 2.7.2.8
   ATP + N-acetyl-L-glutamate(2-) <-> N-acetyl-L-gamma-glutamyl phosphate(3-) + ADP  (intracellular)
   Genes: BpOF4_02175 or MetaCyc_GJI9_2863_MONOMER

Genes: BpOF4_09380, BpOF4_09385, BpOF4_09390, MetaCyc_GJI9_326_MONOMER, MetaCyc_GJI9_325_MONOMER, MetaCyc_GJI9_327_MONOMER, BpOF4_03480, MetaCyc_GJI9_3125_MONOMER, BpOF4_03475, MetaCyc_GJI9_3124_MONOMER, BpOF4_07150, BpOF4_15270, BpOF4_10405, BpOF4_12415, BpOF4_09020, BpOF4_15650, BpOF4_15825, BpOF4_18775, MetaCyc_GJI9_531_MONOMER, MetaCyc_GJI9_1524_MONOMER, MetaCyc_GJI9_3852_MONOMER, MetaCyc_GJI9_1634_MONOMER, MetaCyc_GJI9_1635_MONOMER, MetaCyc_GJI9_950_MONOMER, BpOF4_07380, BpOF4_19465, BpOF4_00955, MetaCyc_GJI9_2353_MONOMER, MetaCyc_GJI9_3898_MONOMER, MetaCyc_GJI9_4112_MONOMER, MetaCyc_GJI9_15_MONOMER, MetaCyc_GJI9_1367_MONOMER, MetaCyc_GJI9_3664_MONOMER, MetaCyc_GJI9_492_MONOMER, MetaCyc_GJI9_2518_MONOMER, MetaCyc_GJI9_2519_MONOMER, MetaCyc_GJI9_2601_MONOMER, MetaCyc_GJI9_2860_MONOMER, MetaCyc_GJI9_2861_MONOMER, BpOF4_02610, MetaCyc_GJI9_2950_MONOMER, BpOF4_07125, MetaCyc_GJI9_3847_MONOMER, BpOF4_03305, MetaCyc_GJI9_3090_MONOMER, BpOF4_02155, MetaCyc_GJI9_2859_MONOMER, BpOF4_02590, MetaCyc_GJI9_2946_MONOMER, BpOF4_02180, MetaCyc_GJI9_2864_MONOMER, BpOF4_02175, MetaCyc_GJI9_2863_MONOMER, BpOF4_02185, MetaCyc_GJI9_2865_MONOMER, BpOF4_02170, MetaCyc_GJI9_2862_MONOMER, BpOF4_13160, BpOF4_18590, MetaCyc_GJI9_1099_MONOMER, MetaCyc_GJI9_2180_MONOMER, BpOF4_02595, BpOF4_10645, BpOF4_14455, BpOF4_18665, BpOF4_02605, MetaCyc_GJI9_1361_MONOMER, MetaCyc_GJI9_579_MONOMER, MetaCyc_GJI9_2195_MONOMER, MetaCyc_GJI9_2949_MONOMER, BpOF4_01650, BpOF4_10365, BpOF4_10395, MetaCyc_GJI9_3718_MONOMER, MetaCyc_GJI9_529_MONOMER, BpOF4_05850, BpOF4_07120, BpOF4_16230, MetaCyc_GJI9_1716_MONOMER, MetaCyc_GJI9_3596_MONOMER, MetaCyc_GJI9_3846_MONOMER, BpOF4_09015, BpOF4_14465, MetaCyc_GJI9_1363_MONOMER, BpOF4_14460, BpOF4_18680, MetaCyc_GJI9_2196_MONOMER, MetaCyc_GJI9_1362_MONOMER, BpOF4_10305, BpOF4_10520, BpOF4_12550, BpOF4_16920, BpOF4_21524, BpOF4_04265, MetaCyc_GJI9_4328_MONOMER, MetaCyc_GJI9_511_MONOMER, MetaCyc_GJI9_554_MONOMER, MetaCyc_GJI9_977_MONOMER, MetaCyc_GJI9_1718_MONOMER, MetaCyc_GJI9_1848_MONOMER, MetaCyc_GJI9_3931_MONOMER, MetaCyc_GJI9_4094_MONOMER, MetaCyc_GJI9_482_MONOMER, MetaCyc_GJI9_483_MONOMER, MetaCyc_GJI9_2614_MONOMER

Subsystem: Arginine and proline metabolism